A KEGG organism pathway
Organism: Pseudomonas germanica (Prokaryotes > Bacteria > other Gammaproteobacteria > Pseudomonas)
The steps and any description are KEGG's general ones. This genome's genes are matched to them by orthology.
Only part of this genome's gene assignments is listed here.

## Reaction sequence 1 (genes listed for only part of it)
1) Benzoate => (1R,6S)-1,6-Dihydroxycyclohexa-2,4-diene-1-carboxylate. Benzoate + NADH + H+ + Oxygen <=> (1R,6S)-1,6-Dihydroxycyclohexa-2,4-diene-1-carboxylate + NAD+ (R05621, EC 1.14.12.10). Catalysed by benzoate/toluate 1,2-dioxygenase subunit alpha: benA (J0G10_14045); benzoate/toluate 1,2-dioxygenase subunit beta: benB (J0G10_14050); benzoate/toluate 1,2-dioxygenase reductase component: J0G10_14055.
2) (1R,6S)-1,6-Dihydroxycyclohexa-2,4-diene-1-carboxylate => Catechol. Reaction R00813.
3) New starting compound: Toluate => cis-1,2-Dihydroxy-4-methylcyclohexa-3,5-diene-1-carboxylate. Toluate + Oxygen + NADH + H+ <=> cis-1,2-Dihydroxy-4-methylcyclohexa-3,5-diene-1-carboxylate + NAD+ (R05290, EC 1.14.12.-). Catalysed by benzoate/toluate 1,2-dioxygenase subunit alpha: benA; benzoate/toluate 1,2-dioxygenase subunit beta: benB; benzoate/toluate 1,2-dioxygenase reductase component: J0G10_14055.
4) cis-1,2-Dihydroxy-4-methylcyclohexa-3,5-diene-1-carboxylate => 4-Methylcatechol. Reaction R05292.
5) New starting compound: o-Toluate => 1,2-Dihydroxy-6-methylcyclohexa-3,5-dienecarboxylate. o-Toluate + Oxygen + NADH + H+ <=> 1,2-Dihydroxy-6-methylcyclohexa-3,5-dienecarboxylate + NAD+ (R05428, EC 1.14.12.-). Catalysed by benzoate/toluate 1,2-dioxygenase subunit alpha: benA; benzoate/toluate 1,2-dioxygenase subunit beta: benB; benzoate/toluate 1,2-dioxygenase reductase component: J0G10_14055.
6) 1,2-Dihydroxy-6-methylcyclohexa-3,5-dienecarboxylate => 2,3-Dihydroxytoluene. Reaction R05314.
7) New starting compound: m-Methylbenzoate => 1,6-Dihydroxy-5-methylcyclohexa-2,4-dienecarboxylate. m-Methylbenzoate + NADH + Oxygen + H+ <=> 1,6-Dihydroxy-5-methylcyclohexa-2,4-dienecarboxylate + NAD+ (R05665, EC 1.14.12.-). Catalysed by benzoate/toluate 1,2-dioxygenase subunit alpha: benA; benzoate/toluate 1,2-dioxygenase subunit beta: benB; benzoate/toluate 1,2-dioxygenase reductase component: J0G10_14055.
8) 1,6-Dihydroxy-5-methylcyclohexa-2,4-dienecarboxylate => 2,3-Dihydroxytoluene. Reaction R05309.

## Reaction sequence 2 (genes listed for only part of it)
1) Catechol => cis,cis-Muconate. Catechol + Oxygen <=> cis,cis-Muconate (R00817, EC 1.13.11.1). Catalysed by catechol 1,2-dioxygenase: catA (J0G10_14075).
2) cis,cis-Muconate => (S)-5-Oxo-2,5-dihydrofuran-2-acetate. Reaction R06989.
3) (S)-5-Oxo-2,5-dihydrofuran-2-acetate <=> 2-Oxo-2,3-dihydrofuran-5-acetate (R06990, EC 5.3.3.4). Catalysed by muconolactone D-isomerase: catC (J0G10_14070).
4) 2-Oxo-2,3-dihydrofuran-5-acetate => 3-Oxoadipate. Reaction R02991.

## Further reactions
* 4-Methylcatechol => 3-Methyl-cis,cis-hexadienedioate. 4-Methylcatechol + Oxygen <=> 3-Methyl-cis,cis-hexadienedioate (R05299, EC 1.13.11.1). Catalysed by catechol 1,2-dioxygenase: catA.
* Toluate => cis-1,2-Dihydroxy-4-methylcyclohexa-3,5-diene-1-carboxylate. Toluate + Oxygen + NADPH + H+ <=> cis-1,2-Dihydroxy-4-methylcyclohexa-3,5-diene-1-carboxylate + NADP+ (R05291, EC 1.14.12.-). Catalysed by benzoate/toluate 1,2-dioxygenase subunit alpha: benA; benzoate/toluate 1,2-dioxygenase subunit beta: benB; benzoate/toluate 1,2-dioxygenase reductase component: J0G10_14055.
* 3,4-Dihydroxybenzoate => 3-Carboxy-cis,cis-muconate. 3,4-Dihydroxybenzoate + Oxygen <=> 3-Carboxy-cis,cis-muconate (R01631, EC 1.13.11.3). Catalysed by protocatechuate 3,4-dioxygenase, alpha subunit: pcaG (J0G10_07680); protocatechuate 3,4-dioxygenase, beta subunit: pcaH (J0G10_07675).
* 3-Carboxy-cis,cis-muconate => 2-Carboxy-2,5-dihydro-5-oxofuran-2-acetate. 2-Carboxy-2,5-dihydro-5-oxofuran-2-acetate <=> 3-Carboxy-cis,cis-muconate (R03307, EC 5.5.1.2). Catalysed by 3-carboxy-cis,cis-muconate cycloisomerase: J0G10_07690, J0G10_22390.
* 2-Carboxy-2,5-dihydro-5-oxofuran-2-acetate => 2-Oxo-2,3-dihydrofuran-5-acetate. 2-Carboxy-2,5-dihydro-5-oxofuran-2-acetate <=> 2-Oxo-2,3-dihydrofuran-5-acetate + CO2 (R03470, EC 4.1.1.44). Catalysed by 4-carboxymuconolactone decarboxylase: J0G10_05400, pcaC (J0G10_07700), J0G10_13605.
* 4-Hydroxybenzoate => 3,4-Dihydroxybenzoate. 4-Hydroxybenzoate + Oxygen + NADPH + H+ <=> 3,4-Dihydroxybenzoate + NADP+ + H2O (R01298, EC 1.14.13.2). Catalysed by p-hydroxybenzoate 3-monooxygenase: pobA (J0G10_24625).
* Benzoate => (1R,6S)-1,6-Dihydroxycyclohexa-2,4-diene-1-carboxylate. Benzoate + NADPH + H+ + Oxygen <=> (1R,6S)-1,6-Dihydroxycyclohexa-2,4-diene-1-carboxylate + NADP+ (R05622, EC 1.14.12.10). Catalysed by benzoate/toluate 1,2-dioxygenase subunit alpha: benA; benzoate/toluate 1,2-dioxygenase subunit beta: benB; benzoate/toluate 1,2-dioxygenase reductase component: J0G10_14055.
* Phenol => 4-Hydroxybenzoate. 4-Hydroxybenzoate <=> Phenol + CO2 (R01238, EC 4.1.1.61). Catalysed by flavin prenyltransferase: J0G10_12525, ubiX (J0G10_27255).
* 1-Hydroxymethylnaphthalene => 1-Naphthaldehyde. 1-Hydroxymethylnaphthalene + NAD+ <=> 1-Naphthaldehyde + NADH + H+ (R06917, EC 1.1.1.1). Catalysed by S-(hydroxymethyl)glutathione dehydrogenase / alcohol dehydrogenase: J0G10_06900; alcohol dehydrogenase: yiaY (J0G10_07855).
* (2-Naphthyl)methanol => 2-Naphthaldehyde. (2-Naphthyl)methanol + NAD+ <=> 2-Naphthaldehyde + NADH + H+ (R06927, EC 1.1.1.1). Catalysed by S-(hydroxymethyl)glutathione dehydrogenase / alcohol dehydrogenase: J0G10_06900; alcohol dehydrogenase: yiaY.
* 2-Fluorobenzoate => 6-Fluorocyclohexadiene-cis,cis-1,2-diol-1-carboxylate. 2-Fluorobenzoate + NADH + H+ + Oxygen <=> 6-Fluorocyclohexadiene-cis,cis-1,2-diol-1-carboxylate + NAD+ (R08101, EC 1.14.12.10). Catalysed by benzoate/toluate 1,2-dioxygenase subunit alpha: benA; benzoate/toluate 1,2-dioxygenase subunit beta: benB; benzoate/toluate 1,2-dioxygenase reductase component: J0G10_14055.
* 3-Fluorobenzoate => 5-Fluorocyclohexadiene-cis,cis-1,2-diol-1-carboxylate. 3-Fluorobenzoate + NADH + H+ + Oxygen <=> 5-Fluorocyclohexadiene-cis,cis-1,2-diol-1-carboxylate + NAD+ (R08109, EC 1.14.12.10). Catalysed by benzoate/toluate 1,2-dioxygenase subunit alpha: benA; benzoate/toluate 1,2-dioxygenase subunit beta: benB; benzoate/toluate 1,2-dioxygenase reductase component: J0G10_14055.
* 4-Fluorobenzoate => 4-Fluorocyclohexadiene-cis,cis-1,2-diol-1-carboxylate. 4-Fluorobenzoate + NADH + H+ + Oxygen <=> 4-Fluorocyclohexadiene-cis,cis-1,2-diol-1-carboxylate + NAD+ (R08110, EC 1.14.12.10). Catalysed by benzoate/toluate 1,2-dioxygenase subunit alpha: benA; benzoate/toluate 1,2-dioxygenase subunit beta: benB; benzoate/toluate 1,2-dioxygenase reductase component: J0G10_14055.

This pathway is Degradation of aromatic compounds - Pseudomonas germanica.
KEGG pathway pgf01220
Class: Pathway map

## Modules complete in this genome
* Benzoate degradation, benzoate => catechol / methylbenzoate => methylcatechol (M00551)
* Catechol ortho-cleavage, catechol => 3-oxoadipate (M00568)
